One subsystem of AGORA2 Bacillus wiedmannii MM3, a genome-scale metabolic model of Bacillus wiedmannii MM3, version 2.01: 5 reactions and 5 genes.

1. salicylate,NADH:oxygen oxidoreductase, EC 1.14.13.1
   4-Hydroxymethylsalicylate + 2 H+ + NADH + O2 => 4-Hydroxymethylcatechol + CO2 + H2O + NAD+  (cytosol)
   Genes: BCERE0006_RS09785

2. salicylate,NADH:oxygen oxidoreductase, EC 1.14.13.1
   2 H+ + m-Cresotic acid + NADH + O2 => 4-Methylcatechol + CO2 + H2O + NAD+  (cytosol)
   Genes: BCERE0006_RS09785

3. Spore photoproduct lyase (EC 4.1.99.-)
   2-Methylnaphthalene + Fumarate => Naphthyl-2-methyl-succinic acid  (cytosol)
   Genes: BCERE0006_RS19810 or WP_000802111.1

4. Acetyl-CoA:acetoacetyl-CoA transferase, alpha subunit (EC 2.8.3.8), EC 2.8.3.-
   Naphthyl-2-methyl-succinic acid + Succinyl-CoA <=> Naphthyl-2-methyl-succinyl-CoA + Succinate  (cytosol)
   Genes: BCERE0006_RS10570 and BCERE0006_RS10565

5. salicylate,NADH:oxygen oxidoreductase, EC 1.14.13.1
   3-Methylsalicylate + 2 H+ + NADH + O2 => 3-Methylcatechol + CO2 + H2O + NAD+  (cytosol)
   Genes: BCERE0006_RS09785

Genes: BCERE0006_RS09785, BCERE0006_RS19810, WP_000802111.1, BCERE0006_RS10570, BCERE0006_RS10565

Subsystem: Naphthalene degradation